One subsystem of Path2Models BMID000000142042, a genome-scale metabolic model of Streptococcus gallolyticus (strain UCN34): 9 reactions and 6 genes.
The model assigns no subsystems; reactions are grouped by the KEGG pathway of their KEGG reaction, so a group may be only a fragment of its pathway. Arrows are two-way because the pipeline did not curate directions.

1. ATP:pyridoxal 5'-phosphotransferase, EC 2.7.1.35
   H(+) + pyridoxamine 5'-phosphate(1-) + ADP <=> ATP + pyridoxaminium(1+)  (intracellular)
   Genes: GALLO_0247 or GALLO_1110
   KEGG R02493

2. pyridoxamine-5'-phosphate phosphohydrolase, EC 3.1.3.74
   H2O + pyridoxamine 5'-phosphate(1-) <=> pyridoxaminium(1+) + phosphate  (intracellular)
   Genes: GALLO_0247 or GALLO_1110
   KEGG R02494

3. ATP:pyridoxine 5'-phosphotransferase, EC 2.7.1.-, 2.7.1.35
   H(+) + pyridoxine 5'-phosphate(2-) + ADP <=> ATP + pyridoxine  (intracellular)
   Genes: GALLO_0247 or GALLO_1110
   KEGG R01909

4. pyridoxine-5'-phosphate phosphohydrolase, EC 3.1.3.74
   H2O + pyridoxine 5'-phosphate(2-) <=> pyridoxine + phosphate  (intracellular)
   Genes: GALLO_0247 or GALLO_1110
   KEGG R01911

5. O-Phospho-4-hydroxy-L-threonine phospho-lyase (adding water), EC 4.2.3.1
   H2O + 4-(phosphonooxy)-L-threonine <=> 4-hydroxy-L-threonine + phosphate  (intracellular)
   Genes: GALLO_0042
   KEGG R05086

6. O-Phospho-4-hydroxy-L-threonine:2-oxoglutarate aminotransferase, EC 2.6.1.52
   2-oxoglutarate + 4-(phosphonooxy)-L-threonine <=> (R)-3-hydroxy-2-oxo-4-(phosphonatoooxy)butanoate + L-glutamate  (intracellular)
   Genes: GALLO_1746
   KEGG R05085

7. Pyridoxal 5-phosphate synthase, EC 4.3.3.6
   H(+) + pyridoxal 5'-phosphate + 3 H2O + L-glutamate + phosphate <=> D-ribulose 5-phosphate(2-) + L-glutamine zwitterion + D-glyceraldehyde 3-phosphate  (intracellular)
   Genes: GALLO_1188 or GALLO_1189
   KEGG R07456

8. ATP:pyridoxal 5'-phosphotransferase, EC 2.7.1.35
   H(+) + pyridoxal 5'-phosphate + ADP <=> ATP + pyridoxal  (intracellular)
   Genes: GALLO_0247 or GALLO_1110
   KEGG R00174

9. pyridoxal-5'-phosphate phosphohydrolase, EC 3.1.3.74
   pyridoxal + phosphate <=> pyridoxal 5'-phosphate + H2O  (intracellular)
   Genes: GALLO_0247 or GALLO_1110
   KEGG R00173

Subsystem: Vitamin B6 metabolism